Pathway: Sulfur cycle - Actinomyces radicidentis
KEGG pathway ard01320
Organism: Actinomyces radicidentis (Prokaryotes > Bacteria > Actinomycetota > Actinomyces)
The steps and any description are KEGG's general ones. This genome's genes are matched to them by orthology.
Class: Pathway map

Assimilatory sulfate reduction, sulfate => H2S (module M00176, partly present):
1) Sulfate => Adenylyl sulfate. ATP + Sulfate <=> Diphosphate + Adenylyl sulfate (R00529, EC 2.7.7.4). Catalysed by sulfate adenylyltransferase subunit 1: AXF14_08525; sulfate adenylyltransferase subunit 2: AXF14_08530.
2) Adenylyl sulfate => 3'-Phosphoadenylyl sulfate. Reaction R00509. No gene is listed for this step.
3) 3'-Phosphoadenylyl sulfate => Sulfite. Thioredoxin + 3'-Phosphoadenylyl sulfate <=> Thioredoxin disulfide + Sulfite + Adenosine 3',5'-bisphosphate (R02021, EC 1.8.4.8). Catalysed by phosphoadenosine phosphosulfate reductase: AXF14_08535.
4) Sulfite => Hydrogen sulfide. Hydrogen sulfide + 6 Oxidized ferredoxin + 3 H2O <=> Sulfite + 6 Reduced ferredoxin + 6 H+ (R00859, EC 1.8.7.1). Catalysed by sulfite reductase (ferredoxin): AXF14_08540.

Further reactions:
* Hydrogen sulfide => L-Cysteine. O-Acetyl-L-serine + Hydrogen sulfide <=> L-Cysteine + Acetate (R00897, EC 2.5.1.47). Catalysed by cysteine synthase: AXF14_08365.

Modules complete in this genome:
* Cysteine biosynthesis, serine => cysteine (M00021)
